CAKI_1_Zielinski_2017_core (PhysiCelldFBA/dfba_sbml_models): genome-scale metabolic model of Homo sapiens
File CAKI_1_Zielinski_2017_core.sbml in the GitHub repository PhysiCelldFBA/dfba_sbml_models.

The model has 382 reactions, 360 metabolites and 414 genes. Metabolites by compartment: cytosol 186, mitochondrion 89, extracellular space 34, endoplasmic reticulum 29, peroxisome 21, t 1.
The model file names no subsystems; reactions are grouped by the subsystem or pathway that their identifiers have in BiGG, VMH, KEGG or MetaCyc, so a group may be only a fragment of its pathway.

Subsystems (reactions, genes):
- Transport, extracellular: 38, 52
- Exchange and demand reactions: 35, 0
- Transport, Mitochondrial: 27, 22
- Valine, leucine, and isoleucine metabolism: 21, 22
- Reactions with no subsystem: 21, 15
- Nucleotide Salvage Pathway: 17, 14
- Cholesterol metabolism: 15, 14
- Purine and Pyrimidine Biosynthesis: 14, 12
- Tryptophan metabolism: 12, 13
- Transport, Peroxisomal: 12, 0
- Glycerophospholipid metabolism: 12, 15
- Glycolysis / Gluconeogenesis: 12, 41
- Transport, Endoplasmic Reticular: 11, 0
- Citric Acid Cycle: 10, 18
- Urea cycle/amino group metabolism: 8, 6
- Pentose phosphate pathway: 8, 9
- Transport: 7, 16
- Lysine metabolism: 6, 7
- Steroid biosynthesis: 6, 7
- Sphingolipid metabolism: 5, 5
- Alanine and Aspartate Metabolism: 5, 6
- R Group Synthesis: 5, 0
- Folate Metabolism: 5, 6
- Oxidative Phosphorylation: 5, 56
- Tyrosine metabolism: 4, 4
- Triacylglycerol Synthesis: 4, 11
- Arginine and proline metabolism: 4, 4
- Glutamate metabolism: 4, 6
- Fatty acid elongation: 4, 2
- Glycine, serine and threonine metabolism: 4, 5
- Glycine and Serine Metabolism: 4, 5
- Starch and sucrose metabolism: 3, 5
- Tetrahydrobiopterin: 2, 2
- Fatty acid oxidation: 2, 3
- Anaplerotic Reactions: 2, 2
- Pyruvate metabolism: 2, 3
- Nucleotides: 2, 2
- Transport, mitochondria: 2, 0
- Exchange/demand reaction: 1, 0
- Propanoate metabolism: 1, 1
- Membrane Lipid Metabolism: 1, 2
- IMP Biosynthesis: 1, 1
- Fatty Acid Metabolism: 1, 1
- Cofactor and Prosthetic Group Biosynthesis: 1, 1
- Pyrimidine Biosynthesis: 1, 1
- Fatty acid synthesis: 1, 4
- Fatty acid activation: 1, 1
- Methane metabolism: 1, 1
- Proline Metabolism: 1, 0
- Galactose metabolism: 1, 1
- Nitrogen metabolism: 1, 9
- Cell Envelope Biosynthesis: 1, 2
- Inositol phosphate metabolism: 1, 1
- Alternate Carbon Metabolism: 1, 2
- Tyr, Phe, Trp Biosynthesis: 1, 1
- Transport, Glycosomal: 1, 0
- Purine synthesis: 1, 1
- Histidine metabolism: 1, 3
- Tyrosine, Tryptophan, and Phenylalanine Metabolism: 1, 1
- Biomass and maintenance functions: 1, 0

Biomass reaction biomass_reaction: 0.587929 L-Alanine [cytosol] + 0.38028 L-Arginine [cytosol] + 0.323313 L-Asparagine [cytosol] + 0.261396 L-Aspartate [cytosol] + 35 ATP [cytosol] + 0.000619516 cardiolipin (homo sapiens) [cytosol] + 0.0331816 CTP [cytosol] + 0.00102433 diacylglycerol (homo sapiens) [cytosol] + 0.0218362 dATP [cytosol] + 0.0146544 dCTP [cytosol] + 0.0146222 dGTP [cytosol] + 0.0218194 dTTP [cytosol] + 0.319051 L-Glutamine [cytosol] + 0.387401 L-Glutamate [cytosol] + 0.504294 Glycine [cytosol] + 0.0342176 glycogen, structure 2 (glycogenin-1,6-{7[1,4-Glc], 4[1,4-Glc]}) [cytosol] + 0.0555423 GTP [cytosol] + 35 H2O [cytosol] + 0.00823029 Hexadecanoate (n-C16:0) [cytosol] + 0.00329026 Hexadecenoate (n-C16:1) [cytosol] + 0.319813 L-Isoleucine [cytosol] + 0.548692 L-Leucine [cytosol] + 0.00245159 lysophosphatidylcholine (homo sapiens) [cytosol] + 0.552717 L-Lysine [cytosol] + 0.00144484 monoacylglycerol 2 (homo sapiens) [cytosol] + 0.00492322 octadecanoate (n-C18:0) [cytosol] + 0.0278723 octadecenoate (n-C18:1) [cytosol] + 0.0105638 phosphatidic acid (homo sapiens) [cytosol] + 0.00497783 phosphatidylinositol (homo sapiens) [cytosol] + 0.0227048 Phosphatidylcholine (homo sapiens) [cytosol] + 0.018073 phosphatidylethanolamine (homo sapiens) [cytosol] + 0.170743 L-Phenylalanine [cytosol] + 0.00675678 phosphatidylserine (homo sapiens) [cytosol] + 0.385852 L-Serine [cytosol] + 0.0101378 sphingomyelin (homo sapiens) [cytosol] + 0.378004 L-Threonine [cytosol] + 0.0398475 L-Tryptophan [cytosol] + 0.150141 L-Tyrosine [cytosol] + 0.0628425 UTP [cytosol] + 0.385554 L-Valine [cytosol] + 0.23785 L-Proline [mitochondrion] + 0.0289636 Cholesterol [endoplasmic reticulum] + 0.0247276 cholesterol ester [endoplasmic reticulum] => 35 ADP [cytosol] + 35 H+ [cytosol] + 35 Phosphate [cytosol]